2025-01-21-mbm-glucose-gf (C-CoMP-STC/GEM-mit1002): Thiamine metabolism
Organism: an organism or community that the file does not name
3 reactions and 1 gene.
The model file names no subsystems; reactions are grouped by the subsystem or pathway that their identifiers have in BiGG, VMH, KEGG or MetaCyc, so a group may be only a fragment of its pathway.

1. 1-Deoxy-D-xylulose-5-phosphate pyruvate-lyase (carboxylating) (rxn03909_c0), EC 2.2.1.7
   Pyruvate + H+ + Glyceraldehyde3-phosphate -> CO2 + 1-deoxy-D-xylulose5-phosphate  (cytosol)
   Genes: 2603_gene

2. ATP:thiamine phosphotransferase (rxn01538_c0), EC 2.7.1.89
   ATP + Thiamin -> ADP + H+ + Thiamine phosphate  (cytosol)

3. ATP:thiamin-phosphate phosphotransferase (rxn00438_c0), EC 2.7.4.16
   Thiamine phosphate + ATP + H+ -> ADP + TPP  (cytosol)